One subsystem of blankName (saracardoso/Metabolic_Models), a genome-scale metabolic model of Homo sapiens: 55 reactions and 11 genes.

reaction | equation | compartment | EC | gene rule | PMID
MAR02942 | AMP + lauroyl-CoA + PPi <-> ATP + CoA + lauric acid | endoplasmic reticulum | 6.2.1.3 | ACSL4 or ACSBG1 or ACSL3 or ACSBG2 or SLC27A2 or ACSL1 or ACSL6 or ACSL5 or MEIKIN | -
MAR02943 | AMP + PPi + tridecanoyl-CoA <-> ATP + CoA + tridecylic acid | endoplasmic reticulum | 6.2.1.3 | ACSL4 or ACSBG1 or ACSL3 or ACSBG2 or SLC27A2 or ACSL1 or ACSL6 or ACSL5 or MEIKIN | -
MAR02944 | AMP + myristoyl-CoA + PPi <-> ATP + CoA + myristic acid | endoplasmic reticulum | 6.2.1.3 | ACSL4 or ACSBG1 or ACSL3 or ACSBG2 or SLC27A2 or ACSL1 or ACSL6 or ACSL5 or MEIKIN | -
MAR02945 | 5-tetradecenoyl-CoA + AMP + PPi <-> ATP + CoA + physeteric acid | endoplasmic reticulum | 6.2.1.3 | ACSL4 or ACSBG1 or ACSL3 or ACSBG2 or SLC27A2 or ACSL1 or ACSL6 or ACSL5 or MEIKIN | -
MAR02946 | (9E)-tetradecenoic acid + ATP + CoA <-> (9E)-tetradecenoyl-CoA + AMP + PPi | endoplasmic reticulum | 6.2.1.3 | ACSL4 or ACSBG1 or ACSL3 or ACSBG2 or SLC27A2 or ACSL1 or ACSL6 or ACSL5 or MEIKIN | -
MAR02947 | (7Z)-tetradecenoic acid + ATP + CoA <-> (7Z)-tetradecenoyl-CoA + AMP + PPi | endoplasmic reticulum | 6.2.1.3 | ACSL4 or ACSBG1 or ACSL3 or ACSBG2 or SLC27A2 or ACSL1 or ACSL6 or ACSL5 or MEIKIN | -
MAR02948 | AMP + pentadecanoyl-CoA + PPi <-> ATP + CoA + pentadecylic acid | endoplasmic reticulum | 6.2.1.3 | ACSL4 or ACSBG1 or ACSL3 or ACSBG2 or SLC27A2 or ACSL1 or ACSL6 or ACSL5 or MEIKIN | -
MAR02949 | AMP + palmitoyl-CoA + PPi -> ATP + CoA + palmitate | endoplasmic reticulum | 6.2.1.3 | ACSL4 or ACSBG1 or ACSL3 or ACSBG2 or SLC27A2 or ACSL1 or ACSL6 or ACSL5 or MEIKIN | 8584017, 10548543, 17379924, 17681178, 10548543 Closed in the default model.
MAR02951 | 7-hexadecenoyl-CoA + AMP + PPi <-> 7-palmitoleic acid + ATP + CoA | endoplasmic reticulum | 6.2.1.3 | ACSL4 or ACSBG1 or ACSL3 or ACSBG2 or SLC27A2 or ACSL1 or ACSL6 or ACSL5 or MEIKIN | -
MAR02952 | AMP + palmitoleoyl-CoA + PPi <-> ATP + CoA + palmitolate | endoplasmic reticulum | 6.2.1.3 | ACSL4 or ACSBG1 or ACSL3 or ACSBG2 or SLC27A2 or ACSL1 or ACSL6 or ACSL5 or MEIKIN | 8584017, 9784915, 10479480
MAR02954 | AMP + heptadecanoyl-CoA + PPi <-> ATP + CoA + margaric acid | endoplasmic reticulum | 6.2.1.3 | ACSL4 or ACSBG1 or ACSL3 or ACSBG2 or SLC27A2 or ACSL1 or ACSL6 or ACSL5 or MEIKIN | -
MAR02955 | (10Z)-heptadecenoic acid + ATP + CoA <-> (10Z)-heptadecenoyl-CoA + AMP + PPi | endoplasmic reticulum | 6.2.1.3 | ACSL4 or ACSBG1 or ACSL3 or ACSBG2 or SLC27A2 or ACSL1 or ACSL6 or ACSL5 or MEIKIN | -
MAR02956 | 9-heptadecenoyl-CoA + AMP + PPi <-> 9-heptadecylenic acid + ATP + CoA | endoplasmic reticulum | 6.2.1.3 | ACSL4 or ACSBG1 or ACSL3 or ACSBG2 or SLC27A2 or ACSL1 or ACSL6 or ACSL5 or MEIKIN | -
MAR02957 | AMP + PPi + stearoyl-CoA <-> ATP + CoA + stearate | endoplasmic reticulum | 6.2.1.3 | ACSL4 or ACSBG1 or ACOT2 or ACSL3 or ACSBG2 or SLC27A2 or ACSL1 or ACSL6 or ACOT4 or ACSL5 or MEIKIN | 8584017
MAR02959 | ATP + CoA + oleate -> AMP + oleoyl-CoA + PPi | endoplasmic reticulum | 6.2.1.3 | ACSL4 or ACSBG1 or ACSL3 or ACSBG2 or SLC27A2 or ACSL1 or ACSL6 or ACSL5 or MEIKIN | 8584017
MAR02961 | (9E)-octadecenoyl-CoA + AMP + PPi <-> ATP + CoA + elaidate | endoplasmic reticulum | 6.2.1.3 | ACSL4 or ACSBG1 or ACSL3 or ACSBG2 or SLC27A2 or ACSL1 or ACSL6 or ACSL5 or MEIKIN | -
MAR02962 | (13Z)-octadecenoic acid + ATP + CoA <-> (13Z)-octadecenoyl-CoA + AMP + PPi | endoplasmic reticulum | 6.2.1.3 | ACSL4 or ACSBG1 or ACSL3 or ACSBG2 or SLC27A2 or ACSL1 or ACSL6 or ACSL5 or MEIKIN | -
MAR02963 | AMP + cis-vaccenoyl-CoA + PPi <-> ATP + cis-vaccenic acid + CoA | endoplasmic reticulum | 6.2.1.3 | ACSL4 or ACSBG1 or ACSL3 or ACSBG2 or SLC27A2 or ACSL1 or ACSL6 or ACSL5 or MEIKIN | -
MAR02964 | (6Z,9Z)-octadecadienoic acid + ATP + CoA <-> (6Z,9Z)-octadecadienoyl-CoA + AMP + PPi | endoplasmic reticulum | 6.2.1.3 | ACSL4 or ACSBG1 or ACSL3 or ACSBG2 or SLC27A2 or ACSL1 or ACSL6 or ACSL5 or MEIKIN | -
MAR02965 | AMP + nonadecanoyl-CoA + PPi <-> ATP + CoA + nonadecylic acid | endoplasmic reticulum | 6.2.1.3 | ACSL4 or ACSBG1 or ACSL3 or ACSBG2 or SLC27A2 or ACSL1 or ACSL6 or ACSL5 or MEIKIN | -
MAR02966 | AMP + eicosanoyl-CoA + PPi <-> ATP + CoA + eicosanoate | endoplasmic reticulum | 6.2.1.3 | ACSL4 or ACSBG1 or ACSL3 or ACSBG2 or SLC27A2 or ACSL1 or ACSL6 or ACSL5 or MEIKIN | -
MAR02967 | (11Z)-eicosenoyl-CoA + AMP + PPi <-> ATP + cis-gondoic acid + CoA | endoplasmic reticulum | 6.2.1.3 | ACSL4 or ACSBG1 or ACSL3 or ACSBG2 or SLC27A2 or ACSL1 or ACSL6 or ACSL5 or MEIKIN | -
MAR02968 | (13Z)-eicosenoic acid + ATP + CoA <-> (13Z)-eicosenoyl-CoA + AMP + PPi | endoplasmic reticulum | 6.2.1.3 | ACSL4 or ACSBG1 or ACSL3 or ACSBG2 or SLC27A2 or ACSL1 or ACSL6 or ACSL5 or MEIKIN | -
MAR02969 | 9-eicosenoic acid + ATP + CoA <-> 9-eicosenoyl-CoA + AMP + PPi | endoplasmic reticulum | 6.2.1.3 | ACSL4 or ACSBG1 or ACSL3 or ACSBG2 or SLC27A2 or ACSL1 or ACSL6 or ACSL5 or MEIKIN | -
MAR02970 | (8Z,11Z)-eicosadienoyl-CoA + AMP + PPi <-> 8,11-eicosadienoic acid + ATP + CoA | endoplasmic reticulum | 6.2.1.3 | ACSL4 or ACSBG1 or ACSL3 or ACSBG2 or SLC27A2 or ACSL1 or ACSL6 or ACSL5 or MEIKIN | -
MAR02971 | (5Z,8Z,11Z)-eicosatrienoyl-CoA + AMP + PPi <-> ATP + CoA + mead acid | endoplasmic reticulum | 6.2.1.3 | ACSL4 or ACSBG1 or ACSL3 or ACSBG2 or SLC27A2 or ACSL1 or ACSL6 or ACSL5 or MEIKIN | -
MAR02972 | AMP + heneicosanoyl-CoA + PPi <-> ATP + CoA + henicosanoic acid | endoplasmic reticulum | 6.2.1.3 | ACSL4 or ACSBG1 or ACSL3 or ACSBG2 or SLC27A2 or ACSL1 or ACSL6 or ACSL5 or MEIKIN | -
MAR02973 | AMP + docosanoyl-CoA + PPi <-> ATP + behenic acid + CoA | endoplasmic reticulum | 6.2.1.3 | ACSL4 or ACSBG1 or ACSL3 or ACSBG2 or SLC27A2 or ACSL1 or ACSL6 or ACSL5 or MEIKIN | -
MAR02974 | (13Z)-docosenoyl-CoA + AMP + PPi <-> ATP + cis-erucic acid + CoA | endoplasmic reticulum | 6.2.1.3 | ACSL4 or ACSBG1 or ACSL3 or ACSBG2 or SLC27A2 or ACSL1 or ACSL6 or ACSL5 or MEIKIN | -
MAR02975 | (11Z)-docosenoyl-CoA + AMP + PPi <-> ATP + cis-cetoleic acid + CoA | endoplasmic reticulum | 6.2.1.3 | ACSL4 or ACSBG1 or ACSL3 or ACSBG2 or SLC27A2 or ACSL1 or ACSL6 or ACSL5 or MEIKIN | -
MAR02976 | AMP + PPi + tricosanoyl-CoA <-> ATP + CoA + tricosanoic acid | endoplasmic reticulum | 6.2.1.3 | ACSL4 or ACSBG1 or ACSL3 or ACSBG2 or SLC27A2 or ACSL1 or ACSL6 or ACSL5 or MEIKIN | -
MAR02977 | AMP + PPi + tetracosanoyl-CoA <-> ATP + CoA + lignocerate | endoplasmic reticulum | 6.2.1.3 | ACSL4 or ACSBG1 or ACSL3 or ACSBG2 or SLC27A2 or ACSL1 or ACSL6 or ACSL5 or MEIKIN | -
MAR02978 | (15Z)-tetracosenoyl-CoA + AMP + PPi <-> ATP + CoA + nervonic acid | endoplasmic reticulum | 6.2.1.3 | ACSL4 or ACSBG1 or ACSL3 or ACSBG2 or SLC27A2 or ACSL1 or ACSL6 or ACSL5 or MEIKIN | -
MAR02979 | AMP + hexacosanoyl-CoA + PPi <-> ATP + cerotic acid + CoA | endoplasmic reticulum | 6.2.1.3 | ACSL4 or ACSBG1 or ACSL3 or ACSBG2 or SLC27A2 or ACSL1 or ACSL6 or ACSL5 or MEIKIN | -
MAR02980 | AMP + hexacosenoyl-CoA + PPi <-> ATP + CoA + ximenic acid | endoplasmic reticulum | 6.2.1.3 | ACSL4 or ACSBG1 or ACSL3 or ACSBG2 or SLC27A2 or ACSL1 or ACSL6 or ACSL5 or MEIKIN | -
MAR02981 | AMP + linolenoyl-CoA + PPi <-> ATP + CoA + linolenate | endoplasmic reticulum | 6.2.1.3 | ACSL4 or ACSBG1 or ACSL3 or ACSBG2 or SLC27A2 or ACSL1 or ACSL6 or ACSL5 or MEIKIN | -
MAR02982 | (6Z,9Z,12Z,15Z)-octadecatetraenoyl-CoA + AMP + PPi <-> ATP + CoA + stearidonic acid | endoplasmic reticulum | 6.2.1.3 | ACSL4 or ACSBG1 or ACSL3 or ACSBG2 or SLC27A2 or ACSL1 or ACSL6 or ACSL5 or MEIKIN | -
MAR02983 | (8Z,11Z,14Z,17Z)-eicosatetraenoyl-CoA + AMP + PPi <-> ATP + CoA + omega-3-arachidonic acid | endoplasmic reticulum | 6.2.1.3 | ACSL4 or ACSBG1 or ACSL3 or ACSBG2 or SLC27A2 or ACSL1 or ACSL6 or ACSL5 or MEIKIN | -
MAR02984 | (5Z,8Z,11Z,14Z,17Z)-eicosapentaenoyl-CoA + AMP + PPi -> ATP + CoA + EPA | endoplasmic reticulum | 6.2.1.3 | ACSL4 or ACSBG1 or ACSL3 or ACSBG2 or SLC27A2 or ACSL1 or ACSL6 or ACSL5 or MEIKIN | 10479480, 9784915, 10479480, 9784915 Closed in the default model.
MAR02985 | (7Z,10Z,13Z,16Z,19Z)-docosapentaenoyl-CoA + AMP + PPi <-> ATP + CoA + DPA | endoplasmic reticulum | 6.2.1.3 | ACSL4 or ACSBG1 or ACSL3 or ACSBG2 or SLC27A2 or ACSL1 or ACSL6 or ACSL5 or MEIKIN | -
MAR02986 | (9Z,12Z,15Z,18Z,21Z)-TPA + ATP + CoA <-> (9Z,12Z,15Z,18Z,21Z)-tetracosapentaenoyl-CoA + AMP + PPi | endoplasmic reticulum | 6.2.1.3 | ACSL4 or ACSBG1 or ACSL3 or ACSBG2 or SLC27A2 or ACSL1 or ACSL6 or ACSL5 or MEIKIN | -
MAR02987 | (6Z,9Z,12Z,15Z,18Z,21Z)-THA + ATP + CoA <-> (6Z,9Z,12Z,15Z,18Z,21Z)-tetracosahexaenoyl-CoA + AMP + PPi | endoplasmic reticulum | 6.2.1.3 | ACSL4 or ACSBG1 or ACSL3 or ACSBG2 or SLC27A2 or ACSL1 or ACSL6 or ACSL5 or MEIKIN | 9784915, 9784915
MAR02988 | (4Z,7Z,10Z,13Z,16Z,19Z)-docosahexaenoyl-CoA + AMP + PPi <-> ATP + CoA + DHA | endoplasmic reticulum | 6.2.1.3 | ACSL4 or ACSBG1 or ACSL3 or ACSBG2 or SLC27A2 or ACSL1 or ACSL6 or ACSL5 or MEIKIN | -
MAR02989 | (11Z,14Z,17Z)-eicosatrienoic acid + ATP + CoA <-> (11Z,14Z,17Z)-eicosatrienoyl-CoA + AMP + PPi | endoplasmic reticulum | 6.2.1.3 | ACSL4 or ACSBG1 or ACSL3 or ACSBG2 or SLC27A2 or ACSL1 or ACSL6 or ACSL5 or MEIKIN | -
MAR02990 | 13,16,19-docosatrienoic acid + ATP + CoA <-> 13,16,19-docosatrienoyl-CoA + AMP + PPi | endoplasmic reticulum | 6.2.1.3 | ACSL4 or ACSBG1 or ACSL3 or ACSBG2 or SLC27A2 or ACSL1 or ACSL6 or ACSL5 or MEIKIN | -
MAR02991 | AMP + linoleoyl-CoA + PPi <-> ATP + CoA + linoleate | endoplasmic reticulum | 6.2.1.3 | ACSL4 or ACSBG1 or ACSL3 or ACSBG2 or SLC27A2 or ACSL1 or ACSL6 or ACSL5 or MEIKIN | 8584017
MAR02992 | AMP + gamma-linolenoyl-CoA + PPi <-> ATP + CoA + gamma-linolenate | endoplasmic reticulum | 6.2.1.3 | ACSL4 or ACSBG1 or ACSL3 or ACSBG2 or SLC27A2 or ACSL1 or ACSL6 or ACSL5 or MEIKIN | 8584017
MAR02994 | AMP + dihomo-gamma-linolenoyl-CoA + PPi -> ATP + CoA + dihomo-gamma-linolenate | endoplasmic reticulum | 6.2.1.3 | ACSL4 or ACSBG1 or ACSL3 or ACSBG2 or SLC27A2 or ACSL1 or ACSL6 or ACSL5 or MEIKIN | - Closed in the default model.
MAR02996 | AMP + arachidonyl-CoA + PPi -> arachidonate + ATP + CoA | endoplasmic reticulum | 6.2.1.3 | ACSL4 or ACSBG1 or ACSL3 or ACSBG2 or SLC27A2 or ACSL1 or ACSL6 or ACSL5 or MEIKIN | 8584017, 12525535, 11889465 Closed in the default model.
MAR02998 | (7Z,10Z,13Z,16Z)-docosatetraenoyl-CoA + AMP + PPi <-> adrenic acid + ATP + CoA | endoplasmic reticulum | 6.2.1.3 | ACSL4 or ACSBG1 or ACSL3 or ACSBG2 or SLC27A2 or ACSL1 or ACSL6 or ACSL5 or MEIKIN | -
MAR02999 | (9Z,12Z,15Z,18Z)-TTA + ATP + CoA <-> (9Z,12Z,15Z,18Z)-tetracosatetraenoyl-CoA + AMP + PPi | endoplasmic reticulum | 6.2.1.3 | ACSL4 or ACSBG1 or ACSL3 or ACSBG2 or SLC27A2 or ACSL1 or ACSL6 or ACSL5 or MEIKIN | -
MAR03000 | (6Z,9Z,12Z,15Z,18Z)-TPA + ATP + CoA <-> (6Z,9Z,12Z,15Z,18Z)-tetracosapentaenoyl-CoA + AMP + PPi | endoplasmic reticulum | 6.2.1.3 | ACSL4 or ACSBG1 or ACSL3 or ACSBG2 or SLC27A2 or ACSL1 or ACSL6 or ACSL5 or MEIKIN | 10479480, 9784915, 10479480, 9784915
MAR03001 | (4Z,7Z,10Z,13Z,16Z)-DPA + ATP + CoA <-> (4Z,7Z,10Z,13Z,16Z)-docosapentaenoyl-CoA + AMP + PPi | endoplasmic reticulum | 6.2.1.3 | ACSL4 or ACSBG1 or ACSL3 or ACSBG2 or SLC27A2 or ACSL1 or ACSL6 or ACSL5 or MEIKIN | -
MAR03002 | (11Z,14Z)-eicosadienoic acid + ATP + CoA <-> (11Z,14Z)-eicosadienoyl-CoA + AMP + PPi | endoplasmic reticulum | 6.2.1.3 | ACSL4 or ACSBG1 or ACSL3 or ACSBG2 or SLC27A2 or ACSL1 or ACSL6 or ACSL5 or MEIKIN | -
MAR03003 | (13Z,16Z)-docosadienoic acid + ATP + CoA <-> (13Z,16Z)-docosadienoyl-CoA + AMP + PPi | endoplasmic reticulum | 6.2.1.3 | ACSL4 or ACSBG1 or ACSL3 or ACSBG2 or SLC27A2 or ACSL1 or ACSL6 or ACSL5 or MEIKIN | -

Subsystem: Fatty acid activation (endoplasmic reticular)